VITAMIN B2 METABOLISM in an organism or community that the file does not name
Subsystem of Reduced_model_CF_ZeLa_P6_Bio148 (LewisLabUCSD/iCHO3K), a genome-scale metabolic model of an organism or community that the file does not name. It holds 4 reactions and 4 genes.

1. FAD diphosphatase (FADDPle), EC 3.6.1.18, 3.6.1.9
   h2o + FAD => 2 H+ + fmn c17h19n4o9p + amp c10h12n5o7p  (extracellular space)
   Genes: Enpp1

2. acid phosphatase (FMN) (ACP1_FMN), EC 3.1.3.102, 3.1.3.2
   h2o + fmn c17h19n4o9p => phosphate + riboflavin c17h20n4o6  (cytosol)
   Genes: Acp1

3. riboflavin kinase (RBFK), EC 2.7.1.26
   atp c10h12n5o13p3 + riboflavin c17h20n4o6 => H+ + adp c10h12n5o10p2 + fmn c17h19n4o9p  (cytosol)
   Genes: Rfk

4. FMN adenylyltransferase (FMNAT), EC 2.7.7.2
   atp c10h12n5o13p3 + H+ + fmn c17h19n4o9p => diphosphate + FAD  (cytosol)
   Genes: Flad1